Novobiocin biosynthesis - Klebsiella pneumoniae subsp. pneumoniae KPNIH27
KEGG pathway kpz00401
Organism: Klebsiella pneumoniae subsp. pneumoniae KPNIH27 (Prokaryotes > Bacteria > Enterobacteria > Klebsiella)
Genes are placed on KEGG's reference pathway by orthology. The organism may not use every step.
Only part of this genome's gene assignments is listed here.
Class: Metabolism > Biosynthesis of other secondary metabolites

Reactions
- L-Tyrosine <=> 3-(4-Hydroxyphenyl)pyruvate. L-Tyrosine + 2-Oxoglutarate <=> 3-(4-Hydroxyphenyl)pyruvate + L-Glutamate (R00734, EC 2.6.1.1, 2.6.1.57, 2.6.1.9). Catalysed by aspartate aminotransferase: KPNIH27_08670; histidinol-phosphate aminotransferase: KPNIH27_16930, KPNIH27_29495; aromatic-amino-acid transaminase: KPNIH27_01485, KPNIH27_11290.
- Prephenate => 3-(4-Hydroxyphenyl)pyruvate. Prephenate + NAD+ <=> 3-(4-Hydroxyphenyl)pyruvate + CO2 + NADH + H+ (R01728, EC 1.3.1.12). Catalysed by chorismate mutase / prephenate dehydrogenase: tyrA (KPNIH27_19400).
